Glycerophospholipid metabolism - Streptococcus pyogenes MGAS2096 (serotype M12)
KEGG pathway spj00564
Organism: Streptococcus pyogenes MGAS2096 (serotype M12) (Prokaryotes > Bacteria > Bacilli > Streptococcus)
Derived from the reference map by orthology, which does not show that the pathway is active here.
Class: Metabolism > Lipid metabolism

## Reactions
* Phosphatidate => CDP-diacylglycerol. CTP + Phosphatidate <=> Diphosphate + CDP-diacylglycerol (R01799, EC 2.7.7.41). Catalysed by phosphatidate cytidylyltransferase: cdsA (MGAS2096_Spy1698).
* 1,2-Diacyl-sn-glycerol => Phosphatidate. ATP + 1,2-Diacyl-sn-glycerol <=> ADP + Phosphatidate (R02240, EC 2.7.1.107). Catalysed by diacylglycerol kinase (ATP): MGAS2096_Spy0636.
* sn-Glycero-3-phosphocholine => sn-Glycerol 3-phosphate + Choline. sn-Glycero-3-phosphocholine + H2O <=> Choline + sn-Glycerol 3-phosphate (R01030, EC 3.1.4.46). Catalysed by glycerophosphoryl diester phosphodiesterase: MGAS2096_Spy0715.
* sn-Glycerol 3-phosphate <=> Glycerone phosphate. sn-Glycerol 3-phosphate + NAD+ <=> Glycerone phosphate + NADH + H+ (R00842, EC 1.1.1.94). Catalysed by glycerol-3-phosphate dehydrogenase (NAD(P)+): gpsA (MGAS2096_Spy0206).
* 1-Acyl-sn-glycerol 3-phosphate => Phosphatidate. Phosphatidate + CoA <=> 1-Acyl-sn-glycerol 3-phosphate + Acyl-CoA (R02241, EC 2.3.1.51). Catalysed by 1-acyl-sn-glycerol-3-phosphate acyltransferase: MGAS2096_Spy1217.
* sn-Glycerol 3-phosphate <=> Glycerone phosphate. sn-Glycerol 3-phosphate + NADP+ <=> Glycerone phosphate + NADPH + H+ (R00844, EC 1.1.1.94). Catalysed by glycerol-3-phosphate dehydrogenase (NAD(P)+): gpsA.
* sn-Glycerol 3-phosphate <=> Glycerone phosphate. sn-Glycerol 3-phosphate + Oxygen <=> Glycerone phosphate + Hydrogen peroxide (R00846, EC 1.1.3.21). Catalysed by alpha-glycerophosphate oxidase: glpO (MGAS2096_Spy1403).
* sn-Glycerol 3-phosphate => 1-Acyl-sn-glycerol 3-phosphate. Acyl phosphate + sn-Glycerol 3-phosphate <=> 1-Acyl-sn-glycerol 3-phosphate + Orthophosphate (R12241, EC 2.3.1.275). Catalysed by acyl phosphate:glycerol-3-phosphate acyltransferase: MGAS2096_Spy0782.
* sn-Glycero-3-phosphoethanolamine => Ethanolamine + sn-Glycerol 3-phosphate. sn-Glycero-3-phosphoethanolamine + H2O <=> Ethanolamine + sn-Glycerol 3-phosphate (R01470, EC 3.1.4.46). Catalysed by glycerophosphoryl diester phosphodiesterase: MGAS2096_Spy0715.
* CDP-diacylglycerol => Phosphatidylglycerophosphate. CDP-diacylglycerol + sn-Glycerol 3-phosphate <=> CMP + Phosphatidylglycerophosphate (R01801, EC 2.7.8.5). Catalysed by CDP-diacylglycerol---glycerol-3-phosphate 3-phosphatidyltransferase: MGAS2096_Spy1878.
* Phosphatidylglycerophosphate => Phosphatidylglycerol. Phosphatidylglycerophosphate + H2O <=> Phosphatidylglycerol + Orthophosphate (R02029, EC 3.1.3.27). Catalysed by phosphatidylglycerophosphatase B: MGAS2096_Spy1585.
* Phosphatidylglycerol => Cardiolipin. 2 Phosphatidylglycerol <=> Cardiolipin + Glycerol (R07390, EC 2.7.8.-). Catalysed by cardiolipin synthase A/B: MGAS2096_Spy0985.
